# Sulfur cycle - Coraliomargarita akajimensis
KEGG pathway caa01320
Organism: Coraliomargarita akajimensis (Prokaryotes > Bacteria > Verrucomicrobiota > Coraliomargarita)
Derived from the reference map by orthology, which does not show that the pathway is active here.
Class: Pathway map

Sulfur is one of the six most common chemical elements CHNOPS that constitute living organisms. This map shows a biogeochemical cycle of sulfur compounds and how different microorganisms are responsible for chemical transformations under different environments including atmospheric, hydrospheric and lithospheric environments. Details of chemical reactions and responsible enzymes are shown in map00920 for Sulfur metabolism. Here chemical transformations are represented by KEGG modules, including sulfur reduction from elemental sulfur to hydrogen sulfide by sulfur-reducing bacteria and archaea, sulfide oxidation from hydrogen sulfide to elemental sulfur by sulfur-oxidizing phototrophs, sulfur oxidataion from thiosulfate to sulfate by sulfur-oxidizing chemotrophs, dissimilatory sulfate reduction by sulfate-reducing bacteria and archaea, and assimilatory sulfate reduction by both prokaryotes and eukaryotes excluding animals.

## Assimilatory sulfate reduction, sulfate => H2S (module M00176, complete in this genome)
(1) Sulfate => Adenylyl sulfate. ATP + Sulfate <=> Diphosphate + Adenylyl sulfate (R00529, EC 2.7.7.4). Catalysed by sulfate adenylyltransferase subunit 1: Caka_0838; sulfate adenylyltransferase subunit 2: Caka_0839.
(2) Adenylyl sulfate => 3'-Phosphoadenylyl sulfate. ATP + Adenylyl sulfate <=> ADP + 3'-Phosphoadenylyl sulfate (R00509, EC 2.7.1.25). Catalysed by adenylylsulfate kinase: Caka_0840.
(3) 3'-Phosphoadenylyl sulfate => Sulfite. Thioredoxin + 3'-Phosphoadenylyl sulfate <=> Thioredoxin disulfide + Sulfite + Adenosine 3',5'-bisphosphate (R02021, EC 1.8.4.8). Catalysed by phosphoadenosine phosphosulfate reductase: Caka_0806.
(4) Sulfite => Hydrogen sulfide. Hydrogen sulfide + 3 NADP+ + 3 H2O <=> Sulfite + 3 NADPH + 3 H+ (R00858, EC 1.8.1.2). Catalysed by sulfite reductase (NADPH) flavoprotein alpha-component: Caka_0349, Caka_0623; sulfite reductase (NADPH) hemoprotein beta-component: Caka_0624.

## Further reactions
* Hydrogen sulfide => L-Cysteine. O-Acetyl-L-serine + Hydrogen sulfide <=> L-Cysteine + Acetate (R00897, EC 2.5.1.47). Catalysed by cysteine synthase: Caka_1891.

## Other genes on the map
* Caka_2923: DoxX [K16937; EC 1.8.5.2]

## Modules complete in this genome
* Cysteine biosynthesis, serine => cysteine (M00021)
* Assimilatory sulfate reduction, sulfate => H2S (M00176)
